One subsystem of AGORA2 Enterococcus faecalis B1005, a genome-scale metabolic model of Enterococcus faecalis B1005, version 2.01: 11 reactions and 12 genes.

1. acyl-carrier protein synthase, EC 2.7.8.7
   apoprotein + CoA -> acyl carrier protein + H+ + adenosine 3,5-bismonophosphate(4-)  (cytosol)
   Genes: SMW_RS07585

2. 3-methyl-2-oxobutanoate hydroxymethyltransferase, EC 2.1.2.11
   3-methyl-2-oxobutanoate + H2O + 5,10-Methylenetetrahydrofolate -> 2-Dehydropantoate + 5,6,7,8-Tetrahydrofolate  (cytosol)
   Genes: 1157378.3.1918.peg

3. 2-dehydropantoate 2-reductase, EC 1.1.1.169
   2-Dehydropantoate + H+ + NADPH -> NADP+ + (R)-Pantoate  (cytosol)
   Genes: 1157378.3.1723.peg or 1157378.3.2418.peg or 1157378.3.626.peg

4. pantothenate synthase, EC 6.3.2.1
   beta-alanine + ATP + (R)-Pantoate -> AMP + H+ + (R)-Pantothenate + Diphosphate  (cytosol)
   Genes: 1157378.3.1917.peg

5. Pantothenate Kinase, EC 2.7.1.33
   ATP + (R)-Pantothenate -> D-4-Phosphopantothenate + ADP + H+  (cytosol)
   Genes: 1157378.3.164_7.peg

6. Phosphopantothenate-Cysteine Ligase, EC 6.3.2.-, 6.3.2.5
   D-4-Phosphopantothenate + ATP + L-cysteine -> N-((R)-4-Phosphopantothenoyl)-L-cysteine + AMP + H+ + Diphosphate  (cytosol)
   Genes: SMW_RS15895

7. Phosphopantothenoylcysteine Decarboxylase, EC 4.1.1.36
   N-((R)-4-Phosphopantothenoyl)-L-cysteine + H+ -> CO2 + Pantetheine 4-phosphate  (cytosol)
   Genes: 1157378.3.2582.peg

8. Phosphopantetheine Adenylyltransferase (Ec 2.7.7.3)
   ATP + H+ + Pantetheine 4-phosphate -> Dephospho-CoA + Diphosphate  (cytosol)
   Genes: 1157378.3.2424_15.peg

9. Dephospho Coenzyme A Kinase, EC 2.7.1.24
   ATP + Dephospho-CoA -> ADP + CoA + H+  (cytosol)
   Genes: 1157378.3.983_12.peg

10. ATP:Pantothenate 4-Phosphotransferase, EC 2.7.1.33
   ATP + pantetheine <-> ADP + H+ + Pantetheine 4-phosphate  (cytosol)
   Genes: 1157378.3.164_7.peg

11. (R)-4-Phosphopantothenate:L-Cysteine Ligase Ec:6.3.2.5
   D-4-Phosphopantothenate + CTP + L-cysteine -> N-((R)-4-Phosphopantothenoyl)-L-cysteine + CMP + H+ + Diphosphate  (cytosol)
   Genes: 1157378.3.2581.peg

Subsystem: CoA synthesis